Model Exported from COBRA Toolbox (hongzhonglu/yeast_GEM_multi_omics_analysis): Sphingolipid metabolism
Organism: Saccharomyces cerevisiae S288C
76 reactions and 8 genes.

- lignoceric acid + sphinganine <-> ceramide-1 (C24) + H2O in the cytoplasm. dihydroceramidase, encoded by YDC1. model.S(611,297) curated (PR #222)
- ceramide-1 (C24) + H+ + NADPH + oxygen -> ceramide-2 (C24) + H2O + NADP(+) in the cytoplasm. ceramide-1 hydroxylase (24C), encoded by SUR2.
- ceramide-2 (C24) + H+ + NADPH + oxygen -> ceramide-3 (C24) + H2O + NADP(+) in the cytoplasm. ceramide-3 synthase (24C), encoded by SCS7.
- ceramide-3 (C24) + H+ + NADPH + oxygen -> ceramide-4 (C24) + H2O + NADP(+) in the cytoplasm. ceramide-4 synthase (24C), encoded by SCS7.
- ceramide-1 (C24) + H+ + NADPH + oxygen -> ceramide-2' (C24) + H2O + NADP(+) in the cytoplasm. ceramide-1 hydroxylase (24C), encoded by SCS7.
- cerotic acid + sphinganine <-> ceramide-1 (C26) + H2O in the cytoplasm. dihydroceramidase, encoded by YDC1. model.S(611,298) curated (PR #222)
- ceramide-1 (C26) + H+ + NADPH + oxygen -> ceramide-2 (C26) + H2O + NADP(+) in the cytoplasm. ceramide-1 hydroxylase (26C), encoded by SUR2.
- ceramide-2 (C26) + H+ + NADPH + oxygen -> ceramide-3 (C26) + H2O + NADP(+) in the cytoplasm. ceramide-3 synthase (26C), encoded by SCS7.
- ceramide-3 (C26) + H+ + NADPH + oxygen -> ceramide-4 (C26) + H2O + NADP(+) in the cytoplasm. ceramide-4 synthase (26C), encoded by SCS7.
- ceramide-1 (C26) + H+ + NADPH + oxygen -> ceramide-2' (C26) + H2O + NADP(+) in the cytoplasm. ceramide-1 hydroxylase (26C), encoded by SCS7.
- H2O + mannosylinositol phosphorylceramide A (C24) -> ceramide-1 (C24) + mannose-1D-myo-inositol 1-phosphate in the cytoplasm. IPS phospholipase C, encoded by ISC1.
- H2O + mannosylinositol phosphorylceramide A (C26) -> ceramide-1 (C26) + mannose-1D-myo-inositol 1-phosphate in the cytoplasm. IPS phospholipase C, encoded by ISC1.
- H2O + mannosylinositol phosphorylceramide B' (C24) -> ceramide-2' (C24) + mannose-1D-myo-inositol 1-phosphate in the cytoplasm. IPS phospholipase C, encoded by ISC1.
- H2O + mannosylinositol phosphorylceramide B' (C26) -> ceramide-2' (C26) + mannose-1D-myo-inositol 1-phosphate in the cytoplasm. IPS phospholipase C, encoded by ISC1.
- H2O + mannosylinositol phosphorylceramide B (C24) -> ceramide-2 (C24) + mannose-1D-myo-inositol 1-phosphate in the cytoplasm. IPS phospholipase C, encoded by ISC1.
- H2O + mannosylinositol phosphorylceramide B (C26) -> ceramide-2 (C26) + mannose-1D-myo-inositol 1-phosphate in the cytoplasm. IPS phospholipase C, encoded by ISC1.
- H2O + mannosylinositol phosphorylceramide C (C24) -> ceramide-3 (C24) + mannose-1D-myo-inositol 1-phosphate in the cytoplasm. IPS phospholipase C, encoded by ISC1.
- H2O + mannosylinositol phosphorylceramide C (C26) -> ceramide-3 (C26) + mannose-1D-myo-inositol 1-phosphate in the cytoplasm. IPS phospholipase C, encoded by ISC1.
- H2O + mannosylinositol phosphorylceramide D (C24) -> ceramide-4 (C24) + mannose-1D-myo-inositol 1-phosphate in the cytoplasm. IPS phospholipase C, encoded by ISC1.
- H2O + mannosylinositol phosphorylceramide D (C26) -> ceramide-4 (C26) + mannose-1D-myo-inositol 1-phosphate in the cytoplasm. IPS phospholipase C, encoded by ISC1.
- H2O + inositol phosphomannosylinositol phosphoceramide A (C24) -> ceramide-1 (C24) + mannose-(1D-myo-inositol 1-phosphate)2 in the cytoplasm. IPS phospholipase C, encoded by ISC1.
- H2O + inositol phosphomannosylinositol phosphoceramide A (C26) -> ceramide-1 (C26) + mannose-(1D-myo-inositol 1-phosphate)2 in the cytoplasm. IPS phospholipase C, encoded by ISC1.
- H2O + inositol phosphomannosylinositol phosphoceramide B' (C24) -> ceramide-2' (C24) + mannose-(1D-myo-inositol 1-phosphate)2 in the cytoplasm. IPS phospholipase C, encoded by ISC1.
- H2O + inositol phosphomannosylinositol phosphoceramide B' (C26) -> ceramide-2' (C26) + mannose-(1D-myo-inositol 1-phosphate)2 in the cytoplasm. IPS phospholipase C, encoded by ISC1.
- H2O + inositol phosphomannosylinositol phosphoceramide B (C24) -> ceramide-2 (C24) + mannose-(1D-myo-inositol 1-phosphate)2 in the cytoplasm. IPS phospholipase C, encoded by ISC1.
- H2O + inositol phosphomannosylinositol phosphoceramide B (C26) -> ceramide-2 (C26) + mannose-(1D-myo-inositol 1-phosphate)2 in the cytoplasm. IPS phospholipase C, encoded by ISC1.
- H2O + inositol phosphomannosylinositol phosphoceramide C (C24) -> ceramide-3 (C24) + mannose-(1D-myo-inositol 1-phosphate)2 in the cytoplasm. IPS phospholipase C, encoded by ISC1.
- H2O + inositol phosphomannosylinositol phosphoceramide C (C26) -> ceramide-3 (C26) + mannose-(1D-myo-inositol 1-phosphate)2 in the cytoplasm. IPS phospholipase C, encoded by ISC1.
- H2O + inositol phosphomannosylinositol phosphoceramide D (C24) -> ceramide-4 (C24) + mannose-(1D-myo-inositol 1-phosphate)2 in the cytoplasm. IPS phospholipase C, encoded by ISC1.
- H2O + inositol phosphomannosylinositol phosphoceramide D (C26) -> ceramide-4 (C26) + mannose-(1D-myo-inositol 1-phosphate)2 in the cytoplasm. IPS phospholipase C, encoded by ISC1.
- H2O + inositol-P-ceramide A (C24) -> 1D-myo-inositol 3-phosphate + ceramide-1 (C24) + 2 H+ in the cytoplasm. IPS phospholipase C, encoded by ISC1. model.S(606,481) curated (PR #222)
- H2O + inositol-P-ceramide A (C26) -> 1D-myo-inositol 3-phosphate + ceramide-1 (C26) + 2 H+ in the cytoplasm. IPS phospholipase C, encoded by ISC1. model.S(606,482) curated (PR #222)
- H2O + inositol-P-ceramide B' (C24) -> 1D-myo-inositol 3-phosphate + ceramide-2' (C24) + 2 H+ in the cytoplasm. IPS phospholipase C, encoded by ISC1. model.S(606,483) curated (PR #222)
- H2O + inositol-P-ceramide B' (C26) -> 1D-myo-inositol 3-phosphate + ceramide-2' (C26) + 2 H+ in the cytoplasm. IPS phospholipase C, encoded by ISC1. model.S(606,484) curated (PR #222)
- H2O + inositol-P-ceramide B (C24) -> 1D-myo-inositol 3-phosphate + ceramide-2 (C24) + 2 H+ in the cytoplasm. IPS phospholipase C, encoded by ISC1. model.S(606,485) curated (PR #222)
- H2O + inositol-P-ceramide B (C26) -> 1D-myo-inositol 3-phosphate + ceramide-2 (C26) + 2 H+ in the cytoplasm. IPS phospholipase C, encoded by ISC1. model.S(606,486) curated (PR #222)
- H2O + inositol-P-ceramide C (C24) -> 1D-myo-inositol 3-phosphate + ceramide-3 (C24) + 2 H+ in the cytoplasm. IPS phospholipase C, encoded by ISC1. model.S(606,487) curated (PR #222)
- H2O + inositol-P-ceramide C (C26) -> 1D-myo-inositol 3-phosphate + ceramide-3 (C26) + 2 H+ in the cytoplasm. IPS phospholipase C, encoded by ISC1. model.S(606,488) curated (PR #222)
- H2O + inositol-P-ceramide D (C24) -> 1D-myo-inositol 3-phosphate + ceramide-4 (C24) + 2 H+ in the cytoplasm. IPS phospholipase C, encoded by ISC1. model.S(606,489) curated (PR #222)
- H2O + inositol-P-ceramide D (C26) -> 1D-myo-inositol 3-phosphate + ceramide-4 (C26) + 2 H+ in the cytoplasm. IPS phospholipase C, encoded by ISC1. model.S(606,490) curated (PR #222)
- H2O + mannosylinositol phosphorylceramide A (C24) -> ceramide-1 (C24) + mannose-1D-myo-inositol 1-phosphate in the cytoplasm. IPS phospholipase C, encoded by ISC1.
- H2O + mannosylinositol phosphorylceramide A (C26) -> ceramide-1 (C26) + mannose-1D-myo-inositol 1-phosphate in the cytoplasm. IPS phospholipase C, encoded by ISC1.
- H2O + mannosylinositol phosphorylceramide B' (C24) -> ceramide-2' (C24) + mannose-1D-myo-inositol 1-phosphate in the cytoplasm. IPS phospholipase C, encoded by ISC1.
- H2O + mannosylinositol phosphorylceramide B' (C26) -> ceramide-2' (C26) + mannose-1D-myo-inositol 1-phosphate in the cytoplasm. IPS phospholipase C, encoded by ISC1.
- H2O + mannosylinositol phosphorylceramide B (C24) -> ceramide-2 (C24) + mannose-1D-myo-inositol 1-phosphate in the cytoplasm. IPS phospholipase C, encoded by ISC1.
- H2O + mannosylinositol phosphorylceramide B (C26) -> ceramide-2 (C26) + mannose-1D-myo-inositol 1-phosphate in the cytoplasm. IPS phospholipase C, encoded by ISC1.
- H2O + mannosylinositol phosphorylceramide C (C24) -> ceramide-3 (C24) + mannose-1D-myo-inositol 1-phosphate in the cytoplasm. IPS phospholipase C, encoded by ISC1.
- H2O + mannosylinositol phosphorylceramide C (C26) -> ceramide-3 (C26) + mannose-1D-myo-inositol 1-phosphate in the cytoplasm. IPS phospholipase C, encoded by ISC1.
- H2O + mannosylinositol phosphorylceramide D (C24) -> ceramide-4 (C24) + mannose-1D-myo-inositol 1-phosphate in the cytoplasm. IPS phospholipase C, encoded by ISC1.
- H2O + mannosylinositol phosphorylceramide D (C26) -> ceramide-4 (C26) + mannose-1D-myo-inositol 1-phosphate in the cytoplasm. IPS phospholipase C, encoded by ISC1.
- H2O + inositol phosphomannosylinositol phosphoceramide A (C24) -> ceramide-1 (C24) + mannose-(1D-myo-inositol 1-phosphate)2 in the cytoplasm. IPS phospholipase C, encoded by ISC1.
- H2O + inositol phosphomannosylinositol phosphoceramide A (C26) -> ceramide-1 (C26) + mannose-(1D-myo-inositol 1-phosphate)2 in the cytoplasm. IPS phospholipase C, encoded by ISC1.
- H2O + inositol phosphomannosylinositol phosphoceramide B' (C24) -> ceramide-2' (C24) + mannose-(1D-myo-inositol 1-phosphate)2 in the cytoplasm. IPS phospholipase C, encoded by ISC1.
- H2O + inositol phosphomannosylinositol phosphoceramide B' (C26) -> ceramide-2' (C26) + mannose-(1D-myo-inositol 1-phosphate)2 in the cytoplasm. IPS phospholipase C, encoded by ISC1.
- H2O + inositol phosphomannosylinositol phosphoceramide B (C24) -> ceramide-2 (C24) + mannose-(1D-myo-inositol 1-phosphate)2 in the cytoplasm. IPS phospholipase C, encoded by ISC1.
- H2O + inositol phosphomannosylinositol phosphoceramide B (C26) -> ceramide-2 (C26) + mannose-(1D-myo-inositol 1-phosphate)2 in the cytoplasm. IPS phospholipase C, encoded by ISC1.
- H2O + inositol phosphomannosylinositol phosphoceramide C (C24) -> ceramide-3 (C24) + mannose-(1D-myo-inositol 1-phosphate)2 in the cytoplasm. IPS phospholipase C, encoded by ISC1.
- H2O + inositol phosphomannosylinositol phosphoceramide C (C26) -> ceramide-3 (C26) + mannose-(1D-myo-inositol 1-phosphate)2 in the cytoplasm. IPS phospholipase C, encoded by ISC1.
- H2O + inositol phosphomannosylinositol phosphoceramide D (C24) -> ceramide-4 (C24) + mannose-(1D-myo-inositol 1-phosphate)2 in the cytoplasm. IPS phospholipase C, encoded by ISC1.
- H2O + inositol phosphomannosylinositol phosphoceramide D (C26) -> ceramide-4 (C26) + mannose-(1D-myo-inositol 1-phosphate)2 in the cytoplasm. IPS phospholipase C, encoded by ISC1.
- H2O + inositol-P-ceramide A (C24) -> 1D-myo-inositol 1-phosphate + ceramide-1 (C24) + 2 H+ in the cytoplasm. IPS phospholipase C, encoded by ISC1. model.S(602,511) curated (PR #222)
- H2O + inositol-P-ceramide A (C26) -> 1D-myo-inositol 1-phosphate + ceramide-1 (C26) + 2 H+ in the cytoplasm. IPS phospholipase C, encoded by ISC1. model.S(602,512) curated (PR #222)
- H2O + inositol-P-ceramide B' (C24) -> 1D-myo-inositol 1-phosphate + ceramide-2' (C24) + 2 H+ in the cytoplasm. IPS phospholipase C, encoded by ISC1. model.S(602,513) curated (PR #222)
- H2O + inositol-P-ceramide B' (C26) -> 1D-myo-inositol 1-phosphate + ceramide-2' (C26) + 2 H+ in the cytoplasm. IPS phospholipase C, encoded by ISC1. model.S(602,514) curated (PR #222)
- H2O + inositol-P-ceramide B (C24) -> 1D-myo-inositol 1-phosphate + ceramide-2 (C24) + 2 H+ in the cytoplasm. IPS phospholipase C, encoded by ISC1. model.S(602,515) curated (PR #222)
- H2O + inositol-P-ceramide B (C26) -> 1D-myo-inositol 1-phosphate + ceramide-2 (C26) + 2 H+ in the cytoplasm. IPS phospholipase C, encoded by ISC1. model.S(602,516) curated (PR #222)
- H2O + inositol-P-ceramide C (C24) -> 1D-myo-inositol 1-phosphate + ceramide-3 (C24) + 2 H+ in the cytoplasm. IPS phospholipase C, encoded by ISC1. model.S(602,517) curated (PR #222)
- H2O + inositol-P-ceramide C (C26) -> 1D-myo-inositol 1-phosphate + ceramide-3 (C26) + 2 H+ in the cytoplasm. IPS phospholipase C, encoded by ISC1. model.S(602,518) curated (PR #222)
- H2O + inositol-P-ceramide D (C24) -> 1D-myo-inositol 1-phosphate + ceramide-4 (C24) + 2 H+ in the cytoplasm. IPS phospholipase C, encoded by ISC1. model.S(602,519) curated (PR #222)
- H2O + inositol-P-ceramide D (C26) -> 1D-myo-inositol 1-phosphate + ceramide-4 (C26) + 2 H+ in the cytoplasm. IPS phospholipase C, encoded by ISC1. model.S(602,520) curated (PR #222)
- H+ + NADPH + oxygen + sphinganine -> H2O + NADP(+) + phytosphingosine in the cytoplasm. phytosphingosine synthesis, encoded by SUR2. MetaNetX ID curated (PR #220) | alternative MetaNetX ID MNXR110321 (PR #220)
- lignoceric acid + phytosphingosine -> ceramide-2 (C24) + H2O in the cytoplasm. phytoceramidase, encoded by YPC1. model.S(611,708) curated (PR #222)
- ATP + phytosphingosine -> ADP + H+ + phytosphingosine 1-phosphate in the cytoplasm. sphingolipid long chain base kinase (phytosphingosine), encoded by LCB5 or LCB4.
- phytosphingosine 1-phosphate -> 2-hydroxyhexadecanal + O-phosphoethanolamine in the cytoplasm. Phytosphingosine phosphate lyase, encoded by DPL1.
- ATP + sphinganine -> ADP + H+ + sphinganine 1-phosphate in the cytoplasm. sphingolipid long chain base kinase (sphinganine), encoded by LCB5 or LCB4.
- sphinganine 1-phosphate -> hexadecanal + O-phosphoethanolamine in the cytoplasm. sphinganine phosphate lyase, encoded by DPL1.

Genes: SUR2, SCS7, YDC1, ISC1, YPC1, DPL1, LCB5, LCB4